A KEGG organism pathway
Organism: Chlamydia psittaci 08DC60 (Prokaryotes > Bacteria > Chlamydiota > Chlamydia)
Genes are placed on KEGG's reference pathway by orthology. The organism may not use every step.

Reactions:
L-Aspartate => 4-Phospho-L-aspartate. ATP + L-Aspartate <=> ADP + 4-Phospho-L-aspartate (R00480, EC 2.7.2.4). Catalysed by aspartate kinase: CPS0D_0770.
Pyruvate + L-Aspartate 4-semialdehyde => (2S,4S)-4-Hydroxy-2,3,4,5-tetrahydrodipicolinate. L-Aspartate 4-semialdehyde + Pyruvate <=> (2S,4S)-4-Hydroxy-2,3,4,5-tetrahydrodipicolinate + H2O (R10147, EC 4.3.3.7). Catalysed by 4-hydroxy-tetrahydrodipicolinate synthase: dapA (CPS0D_0769).
(2S,4S)-4-Hydroxy-2,3,4,5-tetrahydrodipicolinate => 2,3,4,5-Tetrahydrodipicolinate. 2,3,4,5-Tetrahydrodipicolinate + NAD+ + H2O <=> (2S,4S)-4-Hydroxy-2,3,4,5-tetrahydrodipicolinate + NADH + H+ (R04198, EC 1.17.1.8). Catalysed by 4-hydroxy-tetrahydrodipicolinate reductase: CPS0D_0772.
(2S,4S)-4-Hydroxy-2,3,4,5-tetrahydrodipicolinate => 2,3,4,5-Tetrahydrodipicolinate. 2,3,4,5-Tetrahydrodipicolinate + NADP+ + H2O <=> (2S,4S)-4-Hydroxy-2,3,4,5-tetrahydrodipicolinate + NADPH + H+ (R04199, EC 1.17.1.8). Catalysed by 4-hydroxy-tetrahydrodipicolinate reductase: CPS0D_0772.

Other genes on the map:
asd (CPS0D_0771): aspartate-semialdehyde dehydrogenase [K00133; EC 1.2.1.11]

The pathway described above: Monobactam biosynthesis - Chlamydia psittaci 08DC60
KEGG pathway cht00261
Class: Metabolism > Biosynthesis of other secondary metabolites
